One subsystem of EMBL GEMs Edwardsiella anguillarum ET080813, a genome-scale metabolic model of Edwardsiella anguillarum ET080813: 119 reactions and 100 genes.
The model file names no subsystems; reactions are grouped by the subsystem or pathway that their identifiers have in BiGG, VMH, KEGG or MetaCyc, so a group may be only a fragment of its pathway.

- H2O + 2-Hydroxyhepta-2-4-dienedioate -> 2,4-Dihydroxyhept-2-enedioate in the cytosol. 2hh24dd hydratase, encoded by hpaH or ETEE_RS00210.
- 2,4-Dihydroxyhept-2-enedioate -> Pyruvate + Succinic semialdehyde in the cytosol. 2,4-dihydroxyhept-2-ene-1,7-dioic acid aldolase (EC 4.1.2.52), encoded by hpaI or (hpaI and ETEE_RS18055).
- Methylisocitrate <-> Pyruvate + Succinate in the cytosol. Methylisocitrate lyase (EC 4.1.3.30), no gene assigned.
- D-Ribulose 5-phosphate <-> D-Arabinose 5-phosphate in the cytosol. Arabinose-5-phosphate isomerase (EC 5.3.1.13), encoded by kdsD or ETEE_RS07050.
- 1,4-alpha-D-glucan -> Maltohexaose in the cytosol. Alpha-amylase, no gene assigned.
- Maltose + Maltohexaose -> D-Glucose + Maltoheptaose in the cytosol. Amylomaltase (maltohexaose) (EC 2.4.1.25), encoded by malQ.
- H2O + Maltoheptaose -> D-Glucose + Maltohexaose in the cytosol. Maltodextrin glucosidase (maltoheptaose) (EC 3.2.1.20), encoded by malZ.
- H2O + Maltohexaose -> D-Glucose + Maltopentaose in the cytosol. Maltodextrin glucosidase (maltohexaose) (EC 3.2.1.20), encoded by malZ.
- Maltose + Maltopentaose -> D-Glucose + Maltohexaose in the cytosol. Amylomaltase (maltopentaose) (EC 2.4.1.25), encoded by malQ.
- Maltohexaose + Phosphate <-> D-Glucose 1-phosphate + Maltopentaose in the cytosol. Maltodextrin phosphorylase (maltohexaose) (EC 2.4.1.1), encoded by malP.
- Maltopentaose + Phosphate <-> D-Glucose 1-phosphate + Maltotetraose in the cytosol. Maltodextrin phosphorylase (maltopentaose) (EC 2.4.1.1), encoded by malP.
- Maltoheptaose + Phosphate <-> D-Glucose 1-phosphate + Maltohexaose in the cytosol. Maltodextrin phosphorylase (maltoheptaose) (EC 2.4.1.1), encoded by malP.
- D-Glucose 1-phosphate <-> D-Glucose 6-phosphate in the cytosol. Phosphoglucomutase (EC 5.4.2.5), encoded by ETEE_RS10650 or pgm or yqaB.
- Alpha-D-Galactose 1-phosphate + UDPglucose <-> D-Glucose 1-phosphate + UDPgalactose in the cytosol. UDPglucose--hexose-1-phosphate uridylyltransferase (EC 2.7.7.12), encoded by galT.
- UDPglucose <-> UDPgalactose in the cytosol. UDPglucose 4-epimerase (EC 5.1.3.2), encoded by ETEE_RS01835 or galE.
- Maltose + Maltotetraose -> D-Glucose + Maltopentaose in the cytosol. Amylomaltase (maltotetraose) (EC 2.4.1.25), encoded by malQ.
- H2O + Maltopentaose -> D-Glucose + Maltotetraose in the cytosol. Maltodextrin glucosidase (maltopentaose) (EC 3.2.1.74), encoded by malZ.
- H2O + Maltotetraose -> D-Glucose + Maltotriose in the cytosol. Maltodextrin glucosidase (maltotetraose), encoded by malZ.
- Maltose + Maltotriose -> D-Glucose + Maltotetraose in the cytosol. Amylomaltase (maltotriose) (EC 2.4.1.25), encoded by malQ.
- H2O + Maltotriose -> D-Glucose + Maltose in the cytosol. Maltodextrin glucosidase (maltotriose) (EC 3.2.1.20), encoded by malZ.
- Trehalose <-> Maltose in the cytosol. Maltose trehalose isomerase (EC 5.4.99.16), no gene assigned.
- 1,4-alpha-D-glucan -> Maltohexaose in the periplasm. Alpha-amylase (periplasm), encoded by ETEE_RS16715.
- Acetoacetate + Acetyl-CoA -> Acetoacetyl-CoA + Acetate in the cytosol. Acetyl-CoA:acetoacetyl-CoA transferase (EC 2.8.3.8), encoded by ETEE_RS18285 and atoD.
- N-acetylmuramate 6-phosphate + H2O -> N-Acetyl-D-glucosamine 6-phosphate + D-Lactate in the cytosol. N-acetylmuramate 6-phosphate hydrolase (EC 4.2.1.126), no gene assigned.
- N-Acetyl-D-glucosamine 6-phosphate + H2O -> Acetate + D-Glucosamine 6-phosphate in the cytosol. N-acetylglucosamine-6-phosphate deacetylase (EC 3.5.1.25), encoded by nagA.
- D-Glucosamine 6-phosphate + H2O -> D-Fructose 6-phosphate + Ammonium in the cytosol. Glucosamine-6-phosphate deaminase (EC 3.5.99.6), encoded by nagB or ETEE_RS02680.
- D-Fructose 6-phosphate + H2O -> D-Fructose + Phosphate in the cytosol. D-fructose 6-phosphate phosphatase, encoded by yidA.
- ATP + D-Fructose -> ADP + D-Fructose 6-phosphate + H+ in the cytosol. Hexokinase (D-fructose:ATP) (EC 2.7.1.4), encoded by mak.
- D-Mannitol 1-phosphate + NAD+ <-> D-Fructose 6-phosphate + H+ + NADH in the cytosol. Mannitol-1-phosphate 5-dehydrogenase (EC 1.1.1.17), encoded by ETEE_RS08015.
- D-Mannose 6-phosphate <-> D-Fructose 6-phosphate in the cytosol. Mannose-6-phosphate isomerase (EC 5.3.1.8), encoded by manA.
- N-Acetyl-D-mannosamine 6-phosphate <-> N-Acetyl-D-glucosamine 6-phosphate in the cytosol. N-acetylmannosamine 6-phosphate epimerase (EC 5.1.3.9), encoded by ETEE_RS10390.
- N-Acetylneuraminate -> N-Acetyl-D-mannosamine + Pyruvate in the cytosol. N-Acetylneuraminate lyase (EC 4.1.3.3), encoded by ETEE_RS12995 or nanA.
- N-Acetyl-D-mannosamine + ATP -> N-Acetyl-D-mannosamine 6-phosphate + ADP + H+ in the cytosol. N-acetyl-D-mannosamine kinase (EC 2.7.1.60), encoded by nanK.
- D-Glyceraldehyde + H+ + NADH <-> Glycerol + NAD+ in the cytosol. Alcohol dehydrogenase (glycerol) (EC 1.1.1.72), encoded by frmA.
- Glycerol + NAD+ -> Dihydroxyacetone + H+ + NADH in the cytosol. Glycerol dehydrogenase (EC 1.1.1.6), encoded by ETEE_RS12630.
- ATP + Glycerol -> ADP + Glycerol 3-phosphate + H+ in the cytosol. Glycerol kinase (EC 2.7.1.30), encoded by glpK.
- Glycerol 3-phosphate + NADP+ <-> Dihydroxyacetone phosphate + H+ + NADPH in the cytosol. Glycerol-3-phosphate dehydrogenase (NADP) (EC 1.1.1.94), encoded by gpsA.
- L-Fuculose 1-phosphate <-> Dihydroxyacetone phosphate + L-Lactaldehyde in the cytosol. L-fuculose 1-phosphate aldolase (EC 4.1.2.17), encoded by fucA.
- D-Tagatose 1,6-biphosphate <-> Dihydroxyacetone phosphate + Glyceraldehyde 3-phosphate in the cytosol. Tagatose-bisphosphate aldolase (EC 4.1.2.40), encoded by kbaZ and ETEE_RS02630.
- H2O + L-Lactaldehyde + NAD+ -> 2 H+ + L-Lactate + NADH in the cytosol. Lactaldehyde dehydrogenase (EC 1.2.1.22), encoded by frmA or adhE.
- H+ + L-Lactaldehyde + NADH <-> (S)-Propane-1,2-diol + NAD+ in the cytosol. Lacaldehyde reductase (S-propane-1,2-diol forming) (EC 1.1.1.77), encoded by yqhD or fucO.
- Glycerol 3-phosphate + H2O -> Glycerol + Phosphate in the cytosol. Glycerol-3-phosphatase (EC 3.1.3.21), encoded by ETEE_RS01775 or yidA.
- D-Altronate -> 2-Dehydro-3-deoxy-D-gluconate + H2O in the cytosol. Altronate hydrolase (EC 4.2.1.7), encoded by ETEE_RS09965.
- 2-Dehydro-3-deoxy-D-gluconate + ATP -> 2-Dehydro-3-deoxy-D-gluconate 6-phosphate + ADP + H+ in the cytosol. 2-dehydro-3-deoxygluconokinase (EC 2.7.1.45), encoded by kdgK.
- D Arabinose <-> D-Ribulose in the cytosol. L-fucose isomerase (EC 5.3.1.3), encoded by mutS or ETEE_RS09245.
- L-Arabinose <-> L-Ribulose in the cytosol. L-arabinose isomerase (EC 5.3.1.4), encoded by araA.
- ATP + L-Ribulose -> ADP + H+ + L-Ribulose 5-phosphate in the cytosol. L-ribulokinase (L-ribulose) (EC 2.7.1.16), encoded by ETEE_RS15415.
- L-Ribulose 5-phosphate <-> D-Xylulose 5-phosphate in the cytosol. L-ribulose-phosphate 4-epimerase (EC 5.1.3.4), encoded by ETEE_RS06735 or ETEE_RS15410.
- L-ascorbate-6-phosphate + H2O -> 3-keto-L-gulonate-6-phosphate + H+ in the cytosol. L-ascorbate 6-phosphate lactonase (EC 3.1.1.-), encoded by ulaG.
- 3-keto-L-gulonate-6-phosphate + H+ -> CO2 + L-Xylulose 5-phosphate in the cytosol. 3-keto-L-gulonate 6-phosphate decarboxylase (EC 4.1.1.85), encoded by ETEE_RS06725.
- L-Xylulose 5-phosphate -> L-Ribulose 5-phosphate in the cytosol. L-xylulose 5-phosphate 3-epimerase (EC 5.1.3.22), encoded by ETEE_RS06730 or ETEE_RS06735.
- H2O + 6pgg c -> D-Glucose 6-phosphate + D-Glucose in the cytosol. 6-phospho-beta-glucosidase, encoded by ETEE_RS05290.
- Acetyl-CoA + Butyrate (n-C4:0) -> Acetate + Butanoyl-CoA in the cytosol. Acetyl-CoA:butyrate-CoA transferase (EC 2.8.3.8), encoded by ETEE_RS18285 and atoD.
- H2O + Cyclic diguanosine monophosphate -> H+ + 5-Phosphoguanylyl(3->5)guanosine in the cytosol. 3,5-cyclic-nucleotide phosphodiesterase, encoded by ETEE_RS01290 or ETEE_RS17020 or ETEE_RS13070 or kdpE or atoC or hmsP.
- Cytidine + H2O -> Cytosine + D-Ribose in the cytosol. Cytidine hydrolase (EC 3.2.2.8), encoded by rihA.
- ATP + D-Ribose -> ADP + H+ + Alpha-D-Ribose 5-phosphate in the cytosol. Ribokinase (EC 2.7.1.15), encoded by rbsK.
- Alpha-D-Ribose 1-phosphate <-> Alpha-D-Ribose 5-phosphate in the cytosol. Phosphopentomutase (EC 5.4.2, 5.4.2.2, 5.4.2.7), encoded by deoB.
- H2O + Alpha-D-Ribose 5-phosphate -> Phosphate + D-Ribose in the cytosol. Ribose 5-phosphate phosphatase, encoded by yidA.
- 2,3-diaminopropionate + H2O -> 2 Ammonium + Pyruvate in the cytosol. 2,3-diaminopropionate amonnia lyase (EC 4.3.1.15), encoded by dpaL.
- Diacetylchitobiose-6-phosphate + H2O -> N-Acetyl-D-glucosamine + N-Acetyl-D-glucosamine 6-phosphate in the cytosol. Diacetylchitobiose-6-phosphate hydrolase, no gene assigned.
- ATP + Deoxyribose -> 2-Deoxy-D-ribose 5-phosphate + ADP + H+ in the cytosol. Deoxyribokinase (EC 2.7.1.15), encoded by rbsK.
- 2-Deoxy-D-ribose 5-phosphate -> Acetaldehyde + Glyceraldehyde 3-phosphate in the cytosol. Deoxyribose-phosphate aldolase (EC 4.1.2.4), encoded by deoC.
- 2-Deoxy-D-ribose 1-phosphate <-> 2-Deoxy-D-ribose 5-phosphate in the cytosol. Phosphopentomutase 2 (deoxyribose) (EC 5.4.2.7), encoded by deoB.
- D-tartrate -> H2O + Oxaloacetate in the cytosol. D(-)-tartrate dehydratase (EC 4.2.1.81), encoded by queD or fumA.
- H2O + Oxaloacetate + Propanoyl-CoA -> 2-Methylcitrate + CoA + H+ in the cytosol. 2-methylcitrate synthase (EC 2.3.3.5), no gene assigned.
- 2-Methylcitrate -> Cis-2-Methylaconitate + H2O in the cytosol. 2-methylcitrate dehydratase (EC 4.2.1.79), no gene assigned.
- Cis-2-Methylaconitate + H2O <-> Methylisocitrate in the cytosol. 2-methylisocitrate dehydratase (EC 4.2.1.99), encoded by acnB.
- L-Fucose <-> L-fuculose in the cytosol. L-fucose isomerase (EC 5.3.1.3), encoded by ETEE_RS09245.
- ATP + L-fuculose -> ADP + L-Fuculose 1-phosphate + H+ in the cytosol. L-fuculokinase (EC 2.7.1.51), encoded by fucK.
- H2O + Sucrose 6-phosphate -> D-Fructose + D-Glucose 6-phosphate in the cytosol. Beta-fructofuranosidase (EC 3.2.1.26), encoded by cobU.
- Formyl-CoA + Oxalate <-> Formate + Oxalyl-CoA in the cytosol. Formyl-CoA Transferase (EC 2.8.3.16), encoded by ETEE_RS18120.
- ATP + D-Fructose 1-phosphate -> ADP + D-Fructose 1,6-bisphosphate + H+ in the cytosol. Fructose-1-phosphate kinase (EC 2.7.1.56), encoded by fruK.
- Glycerol 2-phosphate + H2O -> Glycerol + Phosphate in the cytosol. Glycerol-2-phosphate phosphatase (EC 3.1.3.19), encoded by suhB.
- Glycerol 2-phosphate + H2O -> Glycerol + Phosphate in the periplasm. Glycerol 2-phosphate phosphatase (periplasmic) (EC 3.1.3.19), encoded by aphA.
- D-Galactarate -> 5-Dehydro-4-deoxy-D-glucarate + H2O in the cytosol. Galactarate dehydratase (EC 4.2.1.42), no gene assigned.
- 5-Dehydro-4-deoxy-D-glucarate -> 2-Hydroxy-3-oxopropanoate + Pyruvate in the cytosol. 5-dehydro-4-deoxyglucarate aldolase (EC 4.1.2.20), encoded by ETEE_RS09335.
- 2-Hydroxy-3-oxopropanoate + H+ + NADH <-> (R)-Glycerate + NAD+ in the cytosol. Tartronate semialdehyde reductase (EC 1.1.1.60), encoded by ETEE_RS09320.
- Beta D-Galactose -> D-Galactose in the periplasm. Aldose-1-epimerase (EC 5.1.3.3), encoded by galM.
- H2O + Melibiose -> D-Galactose + D-Glucose in the cytosol. A-galactosidase (melibiose) (EC 3.2.1.22), encoded by melA or melA.
- ATP + D-Galactose <-> ADP + Alpha-D-Galactose 1-phosphate + H+ in the cytosol. Galactokinase (EC 2.7.1.6), encoded by galK.
- Galactitol 1-phosphate + NAD+ <-> H+ + NADH + D-Tagatose 6-phosphate in the cytosol. Galactitol-1-phosphate dehydrogenase (EC 1.1.1.251, 1.1.1.), no gene assigned.
- ATP + D-Tagatose 6-phosphate -> ADP + H+ + D-Tagatose 1,6-biphosphate in the cytosol. Phosphofructokinase (EC 2.7.1.56), encoded by fruK or pfkB or pfkA.
- ATP + D-Gluconate -> 6-Phospho-D-gluconate + ADP + H+ in the cytosol. Gluconokinase (EC 2.7.1.12), encoded by gntK.
- D-Glucuronate <-> D-Fructuronate in the cytosol. Glucuronate isomerase (D-glucuronate) (EC 5.3.1.12), encoded by uxaC.
- D-Mannonate + NAD+ <-> D-Fructuronate + H+ + NADH in the cytosol. Mannonate oxidoreductase (EC 1.1.1.57), encoded by ETEE_RS01280.
- D-Galacturonate <-> D-Tagaturonate in the cytosol. Glucuronate isomerase (D-galacturonate) (EC 5.3.1.12), encoded by uxaC.
- D-Altronate + NAD+ <-> H+ + NADH + D-Tagaturonate in the cytosol. Tagaturonate reductase (EC 1.1.1.58), encoded by ETEE_RS09960.
- H+ + Hydroxypyruvate + NADH -> (R)-Glycerate + NAD+ in the cytosol. Hydroxypyruvate reductase (NADH) (EC 1.1.1.81), encoded by ghrA.
- H+ + Hydroxypyruvate + NADPH -> (R)-Glycerate + NADP+ in the cytosol. Hydroxypyruvate reductase (NADPH) (EC 1.1.1.81), encoded by ghrA.
- Acetyl-CoA + Hexanoate (n-C6:0) -> Acetate + Hexanoyl-CoA (n-C6:0CoA) in the cytosol. Acetyl-CoA:hexanoate-CoA transferase (EC 2.8.3.8), encoded by ETEE_RS18285 and atoD.
- Myo-Inositol + NADP+ <-> H+ + NADPH + 2-Inosose in the cytosol. Ketoinositol reductase, encoded by ETEE_RS16695 or iolG.
- H2O + Lactose -> D-Galactose + D-Glucose in the cytosol. B-galactosidase (EC 3.2.1.23), encoded by bglX.
- H2O + Lactose -> D-Galactose + D-Glucose in the periplasm. B-galactosidase (EC 3.2.1.23), encoded by bglX or WP_034164484.1.
- D-Malate + NAD+ -> CO2 + NADH + Pyruvate in the cytosol. Malate decarboxylating oxidoreductase (decarboxylating) (EC 1.1.1.83), no gene assigned.
- Succinyl-CoA -> (R)-Methylmalonyl-CoA in the cytosol. Methylmalonyl-CoA mutase (EC 5.4.99.2), encoded by ETEE_RS15280.
- (R)-Methylmalonyl-CoA <-> (S)-Methylmalonyl-CoA in the cytosol. Methylmalonyl-CoA epimerase (EC 5.1.99.1), no gene assigned.
- H+ + (S)-Methylmalonyl-CoA -> CO2 + Propanoyl-CoA in the cytosol. Methylmalonyl-CoA decarboxylase (EC 4.1.1.9), no gene assigned.
- Phosphate + Propanoyl-CoA -> CoA + Propanoyl phosphate in the cytosol. Phosphate acetyltransferase (EC 2.3.1.8), encoded by pta.
- ADP + Propanoyl phosphate <-> ATP + Propionate (n-C3:0) in the cytosol. Propionate kinase (EC 2.7.2.15), encoded by tdcD.
- ATP + CoA + Propionate (n-C3:0) -> ADP + Phosphate + Propanoyl-CoA in the cytosol. Acetate-CoA ligase (ADP-forming) (EC 6.2.1.13), encoded by acs.
- D-Mannonate -> 2-Dehydro-3-deoxy-D-gluconate + H2O in the cytosol. D-mannonate hydrolyase (EC 4.2.1.8), encoded by uxuA.
- 2-Oxobutanoate + CoA -> Formate + Propanoyl-CoA in the cytosol. 2-Oxobutanoate formate lyase (EC 2.3.1.54), encoded by grcA or pflB or (pflB and pflA) or (pflA and pflB) or (grcA and pflB and pflA) or (grcA and pflA and pflB).
- H2O + 2-Oxopent-4-enoate -> 4-Hydroxy-2-oxopentanoate in the cytosol. 2-oxopent-4-enoate hydratase (EC 4.2.1.80), encoded by hpaH.
- 2-Phosphoglycolate + H2O -> Glycolate + Phosphate in the cytosol. Phosphoglycolate phosphatase (EC 3.1.3.18), encoded by ETEE_RS06535 or hxpB.
- H2O + Alpha-D-Ribose 5-phosphate -> Phosphate + D-Ribose in the periplasm. Ribose 5-phosphate phosphatase, encoded by aphA.
- H2O + Sucrose -> D-Fructose + D-Glucose in the cytosol. Sucrose hydrolyzing enzyme (EC 3.2.1.48), encoded by cobU.
- ATP + D-Tagatose-1-phosphate -> ADP + H+ + D-Tagatose 1,6-biphosphate in the cytosol. D Tagatose 1 phosphate kinase, encoded by pfkB.
- H2O + Alpha,alpha'-Trehalose 6-phosphate -> Phosphate + Trehalose in the cytosol. Trehalose-phosphatase (EC 3.1.3.12), encoded by tdcD.
- H2O + UDP-N-acetyl-D-galactosamine -> N-Acetyl-D-galactosamine 1-phosphate + 2 H+ + UMP in the periplasm. UDP-N-acetyl-D-galactosamine pyrophosphohydrolase (periplasm) (EC 3.6.1.45), encoded by ushA.
- N-Acetyl-D-galactosamine 1-phosphate + H2O -> N-Acetyl-D-galactosamine + Phosphate in the periplasm. N-acetyl-D-galactosamine 1-phosphatase (periplasm) (EC 3.1.3.10), no gene assigned.
- H2O + UDP-N-acetyl-D-glucosamine -> N-Acetyl-D-glucosamine 1-phosphate + 2 H+ + UMP in the periplasm. UDP-N-acetyl-D-glucosamine pyrophosphohydrolase (periplasm) (EC 3.6.1.45), encoded by ushA.
- H2O + UDPgalactose -> Alpha-D-Galactose 1-phosphate + 2 H+ + UMP in the periplasm. UDPgalactose pyrophosphohydrolase (EC 3.6.1.45), encoded by ushA.
- Alpha-D-Galactose 1-phosphate + H2O -> D-Galactose + Phosphate in the periplasm. D-galactose 1-phosphatase (EC 3.1.3.94), encoded by agp.
- H2O + UDPglucose -> D-Glucose 1-phosphate + 2 H+ + UMP in the periplasm. UDPglucose pyrophosphohydrolase (EC 3.6.1.9), encoded by ushA.
- H2O + UDP-D-glucuronate -> D-Glucuronate 1-phosphate + 2 H+ + UMP in the periplasm. UDP-D-glucuronate pyrophosphohydrolase (periplasm), encoded by ushA.
- H2O + Uridine -> D-Ribose + Uracil in the cytosol. Uridine hydrolase (EC 3.2.2.3), encoded by rihA.
- D-Xylose <-> D-Xylulose in the cytosol. Xylose isomerase (EC 5.3.1.5), no gene assigned.
- ATP + D-Xylulose -> ADP + H+ + D-Xylulose 5-phosphate in the cytosol. Xylulokinase (EC 2.7.1.17), encoded by ETEE_RS15415.
- ATP + L-Xylulose -> ADP + H+ + L-Xylulose 5-phosphate in the cytosol. L-xylulokinase (EC 2.7.1.53), encoded by ETEE_RS15415.

Genes: hpaH, ETEE_RS00210, kdsD, ETEE_RS07050, ETEE_RS16715, ETEE_RS18285, atoD, acs, ETEE_RS12995, nanA, nagA, frmA, ETEE_RS09965, malQ, ETEE_RS10390, nanK, mutS, ETEE_RS09245, araA, ulaG, ETEE_RS05290, ETEE_RS01290, ETEE_RS17020, ETEE_RS13070, kdpE, atoC, hmsP, rihA, dpaL, kdgK, hpaI, ETEE_RS18055, rbsK, deoC, queD, fumA, yidA, fucK, fucA, cobU, ETEE_RS18120, fruK, suhB, aphA, gpsA, ETEE_RS01775, nagB, ETEE_RS02680, agp, galK, galM, melA, ETEE_RS09335, ETEE_RS12630, glpK, gntK, uxaC, mak, ghrA, ETEE_RS16695, iolG, ETEE_RS06725, bglX, WP_034164484.1, adhE, yqhD, fucO, ETEE_RS08015, manA, ETEE_RS01280, acnB, malZ, malP, ETEE_RS15280, uxuA, grcA, pflB, pflA, pfkB, pfkA, ETEE_RS06535, hxpB, ETEE_RS10650, pgm, yqaB, tdcD, deoB, pta, ETEE_RS15415, ETEE_RS06735, ETEE_RS15410, ETEE_RS09960, kbaZ, ETEE_RS02630, ETEE_RS09320, ushA, ETEE_RS01835, galE, galT, ETEE_RS06730

Subsystem: Alternate Carbon Metabolism